AGORA2 Staphylococcus aureus M1257: Tryptophan metabolism
Organism: Staphylococcus aureus M1257
9 reactions and 14 genes.

1. Acetyl Coenzyme A C-Acetyltransferase (ACACT1r), EC 2.3.1.9
   2 Acetyl-CoA <=> Acetoacetyl-CoA + CoA  (cytosol)
   Genes: (U7I_RS06500 or U7I_RS04860 or U7I_RS05465) or (U7I_RS05465 or U7I_RS06500)

2. anthranilate synthase (ANS), EC 4.1.3.27
   chorismate + L-glutamine => anthranilate + L-glutamate + H+ + Pyruvate  (cytosol)
   Genes: 1158482.3.1257_1.peg or 1158482.3.1258_2.peg

3. anthranilate phosphoribosyltransferase (ANPRT), EC 2.4.2.18
   anthranilate + 5-Phospho-alpha-D-ribose 1-diphosphate => Diphosphate + N-(5-Phospho-D-ribosyl)anthranilate  (cytosol)
   Genes: 1158482.3.1259_5.peg

4. phosphoribosylanthranilate isomerase (PRAI), EC 5.3.1.24
   N-(5-Phospho-D-ribosyl)anthranilate <=> 1-(2-Carboxyphenylamino)-1-deoxy-D-ribulose 5-phosphate  (cytosol)
   Genes: 1158482.3.1261_6.peg

5. indole-3-glycerol-phosphate synthase (IGPS), EC 4.1.1.48
   1-(2-Carboxyphenylamino)-1-deoxy-D-ribulose 5-phosphate + H+ => C-(3-Indolyl)-glycerol 3-phosphate + CO2 + H2O  (cytosol)
   Genes: 1158482.3.1260_9.peg

6. tryptophan synthase (indoleglycerol phosphate) (TRPS1), EC 4.2.1.20
   C-(3-Indolyl)-glycerol 3-phosphate + L-serine => Glyceraldehyde 3-phosphate + H2O + L-tryptophan  (cytosol)
   Genes: 1158482.3.1262_11.peg or 1158482.3.1263_10.peg

7. (1S,2R)-1-C-(indol-3-yl)glycerol 3-phosphate (TRPS3r), EC 4.2.1.20
   C-(3-Indolyl)-glycerol 3-phosphate <=> Glyceraldehyde 3-phosphate + Indole  (cytosol)
   Genes: U7I_RS10345 and U7I_RS10340

8. tryptophan synthase (indole) (TRPS2), EC 4.2.1.122, 4.2.1.20
   Indole + L-serine => H2O + L-tryptophan  (cytosol)
   Genes: U7I_RS10340 and U7I_RS10345

9. anthranilate synthase 2 (ANS2), EC 4.1.3.27
   chorismate + Ammonium => anthranilate + H2O + H+ + Pyruvate  (cytosol)
   Genes: U7I_RS10315 and U7I_RS10320